Glycerolipid metabolism in Streptococcus sp. 'group B'
Subsystem of 1319.3 (emmamglass/PATHGENN), a genome-scale metabolic model of Streptococcus sp. 'group B'. It holds 8 reactions and 12 genes.
The model file names no subsystems; reactions are grouped by the subsystem or pathway that their identifiers have in BiGG, VMH, KEGG or MetaCyc, so a group may be only a fragment of its pathway.
The model names genes by KEGG entries, such as sagt:GBSCOH1_1252. These are probably homologs, not this organism's own genes.

1. Phosphatidylglycerol:Membrane-Derived-Oligosaccharide-D-Glucose Glycerophosphotransferase, EC 2.7.8.20
   Phosphatidylglycerol + Diglucosyl-diacylglycerol ⇌ Glycerophosphoglycoglycerolipid + 1,2-Diacyl-sn-glycerol  (cytosol)
   Genes: sagt:GBSCOH1_1252

2. ATP:1,2-diacylglycerol 3-phosphotransferase, EC 2.7.1.107
   1,2-Diacyl-sn-glycerol + ATP ⇌ 1,2-diacyl-sn-glycerol 3-phosphate + ADP + H+  (cytosol)
   Genes: apr:Apre_0330 or sagt:GBSCOH1_0776 or sag:SAG1320 or vte:BHY08_08695

3. UDPglucose:1,2-diacylglycerol 3-D-glucosyltransferase, EC 2.4.1.157, 2.4.1.336
   UDP-glucose + 1,2-Diacyl-sn-glycerol ⇌ Glcbeta1->3acyl2Gro + UDP  (cytosol)
   Genes: mbf:BHV42_03375

4. Monoacylglycerol Acylhydrolase, EC 3.1.1.23, 3.1.1.79
   Glyceride + H2O ⇌ Carboxylic acid + H+ + Glycerol  (cytosol)
   Genes: cdrk:B9W14_10915

5. Glycerol:Nad+ 2-Oxidoreductase, EC 1.1.1.6
   Glycerol + NAD ⇌ NADH + H+ + Glycerone  (cytosol)
   Genes: sagt:GBSCOH1_0314 or sag:SAG2046

6. ATP:glycerone phosphotransferase, EC 2.7.1.29
   Glycerone + ATP ⇌ Glycerone-phosphate + ADP + H+  (cytosol)
   Genes: llm:llmg_0255

7. ATP:glycerol 3-phosphotransferase, EC 2.7.1.30
   ATP + Glycerol ⇌ ADP + H+ + Glycerol-3-phosphate  (cytosol)
   Genes: sagt:GBSCOH1_0255

8. Sn-Glycerol-3-Phosphate Phosphohydrolase, EC 3.1.3.21
   Glycerol-3-phosphate + H2O → Glycerol + Phosphate  (cytosol)
   Genes: bcl:ABC0854

Genes: llm:llmg_0255, apr:Apre_0330, sagt:GBSCOH1_0776, sag:SAG1320, vte:BHY08_08695, sagt:GBSCOH1_1252, sagt:GBSCOH1_0314, sag:SAG2046, cdrk:B9W14_10915, mbf:BHV42_03375, sagt:GBSCOH1_0255, bcl:ABC0854